One subsystem of Path2Models BMID000000140735, a genome-scale metabolic model of Alicyclobacillus acidocaldarius subsp. acidocaldarius (strain ATCC 27009 / DSM 446 / 104-1A): 11 reactions and 8 genes.
The model assigns no subsystems; reactions are grouped by the KEGG pathway of their KEGG reaction, so a group may be only a fragment of its pathway. Arrows are two-way because the pipeline did not curate directions.

reaction | equation | compartment | EC | gene rule | PMID
5,10-Methylenetetrahydrofolate:glycine hydroxymethyltransferase | (6R)-5,10-methylenetetrahydrofolate + H2O + glycine <=> L-serine + (6S)-5,6,7,8-tetrahydrofolate | intracellular | 2.1.2.1 | Aaci_2768 or Aaci_1800 | -
(5-Glutamyl)-peptide:amino-acid 5-glutamyltransferase | H2O + gamma-Glutamyl-beta-cyanoalanine <=> H(+) + 3-cyano-L-alaninate + L-glutamate | intracellular | 2.3.2.2 | Aaci_0079 | -
gamma-Glutamyl-beta-aminopropiononitrile amidohydrolase | H2O + gamma-glutamyl-beta-aminopropiononitrile <=> β-aminopropionitrile + L-glutamate | intracellular | 2.3.2.2 | Aaci_0079 | -
RXN-5341.c | H2O + linamarin <=> beta-D-glucose + 2-hydroxy-2-methylpropanenitrile | intracellular | 3.2.1.21 | Aaci_0332 or Aaci_1895 or Aaci_2630 | -
RXN-9674.c | beta-D-glucose + (2R)-2-hydroxy-2-methylbutanenitrile <=> lotaustralin + H2O | intracellular | 3.2.1.21 | Aaci_0332 or Aaci_1895 or Aaci_2630 | -
RXN-9588.c | H2O + dhurrin <=> beta-D-glucose + (S)-4-hydroxymandelonitrile | intracellular | 3.2.1.-, 3.2.1.21 | Aaci_0332 or Aaci_1895 or Aaci_2630 | -
amygdalin beta-glucosidase | H2O + (R)-amygdalin <=> (R)-prunasin + D-glucopyranose | intracellular | 3.2.1.117, 3.2.1.21 | Aaci_0332 or Aaci_1895 or Aaci_2630 | -
(R)-Prunasin beta-D-glucohydrolase | H2O + (R)-prunasin <=> mandelonitrile + D-glucopyranose | intracellular | 3.2.1.118, 3.2.1.21 | Aaci_0332 or Aaci_1895 or Aaci_2630 | -
Formamide amidohydrolase | formamide + H2O <=> NH4(+) + formate | intracellular | 3.5.1.49 | Aaci_2309 | -
L-aspartate:ammonia ligase (AMP-forming) | H(+) + diphosphate(3-) + AMP + L-asparagine zwitterion <=> NH4(+) + ATP + L-aspartate(1-) | intracellular | 6.3.1.1, 6.3.5.4 | Aaci_0101 | -
L-Asparagine amidohydrolase | NH4(+) + L-aspartate(1-) <=> L-asparagine zwitterion + H2O | intracellular | 3.5.1.1, 3.5.1.38, 3.5.5.4 | Aaci_0101 | -

Genes: Aaci_2768, Aaci_1800, Aaci_0079, Aaci_0332, Aaci_1895, Aaci_2630, Aaci_2309, Aaci_0101

Subsystem: Cyanoamino acid metabolism